Cardiolipin Biosynthesis CL(i-13:0/15:0/i-24:0/i-24:0) (SMP0312081)

Organism: Mus musculus
Category: Metabolite Pathway / Metabolic

Description:
Cardiolipin (CL) is an important component of the inner mitochondrial membrane where it constitutes about 20% of the total lipid composition. It is essential for the optimal function of numerous enzymes that are involved in mitochondrial energy metabolism (Wikipedia). Cardiolipin biosynthesis occurs mainly in the mitochondria, but there also exists an alternative synthesis route for CDP-diacylglycerol that takes place in the endoplasmic reticulum. This second route may supplement this pathway. All membrane-localized enzymes are coloured dark green in the image. First, dihydroxyacetone phosphate (or glycerone phosphate) from glycolysis is used by the cytosolic enzyme glycerol-3-phosphate dehydrogenase [NAD(+)] to synthesize sn-glycerol 3-phosphate. Second, the mitochondrial outer membrane enzyme glycerol-3-phosphate acyltransferase esterifies an acyl-group to the sn-1 position of sn-glycerol 3-phosphate to form 1-acyl-sn-glycerol 3-phosphate (lysophosphatidic acid or LPA). Third, the enzyme 1-acyl-sn-glycerol-3-phosphate acyltransferase converts LPA into phosphatidic acid (PA or 1,2-diacyl-sn-glycerol 3-phosphate) by esterifying an acyl-group to the sn-2 position of the glycerol backbone. PA is then transferred to the inner mitochondrial membrane to continue cardiolipin synthesis. Fourth, magnesium-dependent phosphatidate cytidylyltransferase catalyzes the conversion of PA into CDP-diacylglycerol. Fifth, CDP-diacylglycerol--glycerol-3-phosphate 3-phosphatidyltransferase synthesizes phosphatidylglycerophosphate (PGP). Sixth, phosphatidylglycerophosphatase and protein-tyrosine phosphatase dephosphorylates PGP to form phosphatidylglycerol (PG). Last, cardiolipin synthase catalyzes the synthesis of cardiolipin by transferring a phosphatidyl group from a second CDP-diacylglycerol to PG. It requires a divalent metal cation cofactor.

Proteins:
Glycerol-3-phosphate dehydrogenase [NAD(+)], cytoplasmic (Gpd1, P13707); Glycerol-3-phosphate dehydrogenase [NAD(+)], cytoplasmic (Gpd1, Q5DTS5); 1-Acyl-sn-glycerol-3-phosphate acyltransferase epsilon (Agpat5, Q9D1E8); 1-acyl-sn-glycerol-3-phosphate acyltransferase epsilon (Agpat5, Q8CGN6); Phosphatidate cytidylyltransferase 2 (Cds2, Q99L43); Phosphatidate cytidylyltransferase 2 (Cds2, Q6NSU1); CDP-diacylglycerol--glycerol-3-phosphate 3-phosphatidyltransferase, mitochondrial (Pgs1, Q8BHF7); CDP-diacylglycerol--glycerol-3-phosphate 3-phosphatidyltransferase, mitochondrial (Pgs1, Q8R4R7); Phosphatidylglycerophosphatase and protein-tyrosine phosphatase 1 (Ptpmt1, Q66GT5); Phosphatidylglycerophosphatase and protein-tyrosine phosphatase 1 (Ptpmt1, Q9D622); Glycerol-3-phosphate acyltransferase; Cardiolipin synthase

Genes in the diagram:
Gpam, Crls1

Metabolites:
CDP-DG(i-24:0/i-24:0); Coenzyme A; Cytidine monophosphate; Cytidine triphosphate; Dihydroxyacetone phosphate; Glycerol 3-phosphate; Hydrogen Ion; Isotridecanoyl-CoA; LysoPA(i-13:0/0:0); NAD; NADH; Pentadecanoyl-CoA; PG(16:0/16:0); Phosphate; Pyrophosphate; Water

Reactions among these elements:
1. Dihydroxyacetone phosphate + NADH => Glycerol 3-phosphate + NAD; catalysed by Glycerol-3-phosphate dehydrogenase [NAD(+)], cytoplasmic (Gpd1)
2. Isotridecanoyl-CoA + Glycerol 3-phosphate => Coenzyme A + LysoPA(i-13:0/0:0); catalysed by Glycerol-3-phosphate acyltransferase

References:
PMID 3027100, PMID 3755721, PMID 3015943, PMID 1721057, PMID 16682971, PMID 16141072